Histidine metabolism in Acinetobacter baumannii AB TG2026
Subsystem of AGORA2 Acinetobacter baumannii AB TG2026, a genome-scale metabolic model of Acinetobacter baumannii AB TG2026, version 2.01. It holds 17 reactions and 24 genes.

1. ATP phosphoribosyltransferase, EC 2.4.2.17
   ATP + 5-Phospho-alpha-D-ribose 1-diphosphate → Diphosphate + 1-(5-Phosphoribosyl)-ATP  (cytosol)
   Genes: 1221277.3.2674_2.peg or 1221277.3.745_1.peg
   MetaNetX MNXR68424

2. phosphoribosyl-ATP pyrophosphatase, EC 3.6.1.31
   H2O + 1-(5-Phosphoribosyl)-ATP → H+ + Diphosphate + 1-(5-Phosphoribosyl)-AMP  (cytosol)
   Genes: 1221277.3.2762_5_4.peg
   MetaNetX MNXR4426

3. phosphoribosyl-AMP cyclohydrolase, EC 3.5.4.19
   H2O + 1-(5-Phosphoribosyl)-AMP → 1-(5-Phosphoribosyl)-5-[(5-phosphoribosylamino)methylideneamino]imidazole-4-carboxamide  (cytosol)
   Genes: 1221277.3.2762_5_4.peg
   MetaNetX MNXR4424

4. 1-(5-phosphoribosyl)-5-[(5-phosphoribosylamino)methylideneamino)imidazole-4-carboxamide isomerase, EC 5.3.1.16
   1-(5-Phosphoribosyl)-5-[(5-phosphoribosylamino)methylideneamino]imidazole-4-carboxamide ⇌ 5-[(5-phospho-1-deoxyribulos-1-ylamino)methylideneamino]-1-(5-phosphoribosyl)imidazole-4-carboxamide  (cytosol)
   Genes: 1221277.3.496_6.peg
   MetaNetX MNXR4439

5. Imidazole-glycerol-3-phosphate synthase, EC 2.4.2.-
   L-glutamine + 5-[(5-phospho-1-deoxyribulos-1-ylamino)methylideneamino]-1-(5-phosphoribosyl)imidazole-4-carboxamide → 5-Amino-1-(5-Phospho-D-ribosyl)imidazole-4-carboxamide + D-erythro-1-(Imidazol-4-yl)glycerol 3-phosphate + L-glutamate + H+  (cytosol)
   Genes: 1221277.3.493_7.peg
   MetaNetX MNXR31741

6. imidazoleglycerol-phosphate dehydratase, EC 4.2.1.19
   D-erythro-1-(Imidazol-4-yl)glycerol 3-phosphate → H2O + 3-(Imidazol-4-yl)-2-oxopropyl phosphate  (cytosol)
   Genes: 1221277.3.492_8.peg
   MetaNetX MNXR3090

7. Histidinol-phosphate aminotransferase (EC 2.6.1.9)
   2-Oxoglutarate + L-Histidinol phosphate ⇌ L-glutamate + 3-(Imidazol-4-yl)-2-oxopropyl phosphate  (cytosol)
   Genes: 1221277.3.743_9.peg
   MetaNetX MNXR31722

8. histidinol-phosphatase, EC 3.1.3.15
   H2O + L-Histidinol phosphate → L-Histidinol + phosphate  (cytosol)
   MetaNetX MNXR2969

9. histidinol dehydrogenase, EC 1.1.1.23
   H2O + L-Histidinol + 2 NAD+ → 3 H+ + L-histidine + 2 NADH  (cytosol)
   Genes: 1221277.3.744_15.peg
   MetaNetX MNXR2968

10. Histidase, EC 4.3.1.3
   L-histidine → Ammonium + Urocanate  (cytosol)
   Genes: B774_RS0120340
   MetaNetX MNXR83116

11. Urocanase, EC 4.2.1.49
   H2O + Urocanate → 4-Imidazolone-5-propanoate  (cytosol)
   Genes: B774_RS0120345
   KEGG R02914; MetaNetX MNXR105150

12. Imidazolonepropionase, EC 3.5.2.7
   4-Imidazolone-5-propanoate + H2O → N-Formimidoyl-L-glutamate + H+  (cytosol)
   Genes: B774_RS0120330
   Rhea 23663; KEGG R02288; MetaNetX MNXR100896

13. formimidoylglutamase, EC 3.5.3.8
   N-Formimidoyl-L-glutamate + H2O + H+ → Formamide + L-glutamate  (cytosol)
   Genes: B774_RS0120325
   MetaNetX MNXR33152

14. L-histidinol:NAD+ oxidoreductase
   L-Histidinol + NAD+ ⇌ H+ + L-Histidinal + NADH  (cytosol)
   Genes: B774_RS0104110
   MetaNetX MNXR58251

15. L-histidinal:NAD+ oxidoreductase
   H2O + L-Histidinal + NAD+ → 2 H+ + L-histidine + NADH  (cytosol)
   Genes: B774_RS0104110
   MetaNetX MNXR59227

16. Imidazole Acetaldeyde Dehydrogenase, EC 1.2.1.3
   H2O + imidazole-4-acetaldehyde + NAD+ → 2 H+ + imidazol-4-ylacetate + NADH  (cytosol)
   Genes: B774_RS0119985 or B774_RS0112400 or B774_RS0108345 or B774_RS0120660 or B774_RS0117540 or B774_RS0121685 or B774_RS0119085 or B774_RS0121360
   Rhea 31062; KEGG R04065; MetaNetX MNXR95745

17. iad[c] amidohydrolase, EC 3.5.1.4
   H2O + Indole-3-acetamide → indole-3-acetate + Ammonium  (cytosol)
   Genes: B774_RS0106100 or B774_RS0107245 or B774_RS0110185
   MetaNetX MNXR81679

Genes: 1221277.3.2674_2.peg, 1221277.3.745_1.peg, B774_RS0120325, B774_RS0120340, 1221277.3.744_15.peg, B774_RS0104110, 1221277.3.743_9.peg, 1221277.3.493_7.peg, 1221277.3.492_8.peg, B774_RS0119985, B774_RS0112400, B774_RS0108345, B774_RS0120660, B774_RS0117540, B774_RS0121685, B774_RS0119085, B774_RS0121360, B774_RS0106100, B774_RS0107245, B774_RS0110185, B774_RS0120330, 1221277.3.2762_5_4.peg, 1221277.3.496_6.peg, B774_RS0120345